Glycerophospholipid metabolism in an organism or community that the file does not name
Subsystem of mbry_add_from_modelseed.xml_model (xinlia/BuildGEM), a genome-scale metabolic model of an organism or community that the file does not name. It holds 23 reactions.
The model file names no subsystems; reactions are grouped by the subsystem or pathway that their identifiers have in BiGG, VMH, KEGG or MetaCyc, so a group may be only a fragment of its pathway.

reaction | equation | compartment | EC | gene rule | PMID
1-Acyl-sn-glycero-3-phosphoethanolamine aldehydohydrolase | L-2-Lysophosphatidylethanolamine + H2O -> Carboxylic acid + H+ + Glycerophosphoethanolamine | cytosol | 3.1.1.5 | - | -
sn-Glycero-3-phosphoethanolamine glycerophosphohydrolase | Glycerophosphoethanolamine + H2O -> Aminoethanol + H+ + Glycerol-3-phosphate | cytosol | 3.1.4.46, 3.1.4.2 | - | -
sn-Glycerol-3-phosphate:NAD+ 2-oxidoreductase | NAD + Glycerol-3-phosphate <-> NADH + H+ + Glycerone-phosphate | cytosol | 1.1.1.8, 1.1.1.94 | - | -
sn-Glycerol-3-phosphate:(acceptor) 2-oxidoreductase | FAD + Glycerol-3-phosphate <-> Glycerone-phosphate + FADH2 | cytosol | 1.1.5.3, 1.1.99.5 | - | -
sn-Glycerol-3-phosphate:NADP+ 2-oxidoreductase | NADP + Glycerol-3-phosphate <-> NADPH + H+ + Glycerone-phosphate | cytosol | 1.1.1.94 | - | -
ethanolamine ammonia-lyase (acetaldehyde-forming) | Aminoethanol <-> NH3 + Acetaldehyde | cytosol | 4.3.1.7 | - | -
L-2-Lysophosphatidylethanolamine aldehydohydrolase | L-1-Lysophosphatidylethanolamine + H2O -> Carboxylic acid + H+ + Glycerophosphoethanolamine | cytosol | 3.1.1.5 | - | -
2-Acyl-sn-glycero-3-phosphocholine acylhydrolase | 3-Lysolecithin + H2O -> Glycerophosphocholine + H+ + Fatty acid | cytosol | 3.1.1.5 | - | -
sn-Glycero-3-phosphocholine glycerophosphohydrolase | H2O + Glycerophosphocholine -> Choline + H+ + Glycerol-3-phosphate | cytosol | 3.1.4.46, 3.1.4.2 | - | -
Phsophatidyl-L-serine carboxy-lyase | H+ + ps_BS -> CO2 + Phosphatidylethanolamine | cytosol | 4.1.1.65 | - | -
Phosphatidylethanolamine ethanolaminephosphohydrolase | Phosphatidylethanolamine + H2O -> Phosphoethanolamine + H+ + 1,2-Diacyl-sn-glycerol | cytosol | 3.1.4.3 | - | -
S-Adenosyl-L-methionine:phosphatidylethanolamine N-methyltransferase | S-Adenosyl-L-methionine + Phosphatidylethanolamine -> S-Adenosyl-homocysteine + H+ + Phosphatidyl-N-methylethanolamine | cytosol | 2.1.1.17 | - | -
S-Adenosyl-L-methionine:phosphatidyl-N-methylethanolamine N-methyltransferase | Phosphatidyl-N-methylethanolamine + S-Adenosyl-L-methionine -> S-Adenosyl-homocysteine + H+ + Phosphatidyl-N-dimethylethanolamine | cytosol | 2.1.1.71 | - | -
S-Adenosyl-L-methionine:phosphatidyl-N-dimethylethanolamine N-methyltransferase | Phosphatidyl-N-dimethylethanolamine + S-Adenosyl-L-methionine -> S-Adenosyl-homocysteine + H+ + Lecithin | cytosol | 2.1.1.71 | - | -
Phosphatidylcholine cholinephosphohydrolase | Lecithin + H2O -> Phosphocholine + H+ + 1,2-Diacyl-sn-glycerol | cytosol | 3.1.4.3 | - | -
2-Acyl-sn-glycero-3-phosphoethanolamine O-acyltransferase | L-1-Lysophosphatidylethanolamine + Acyl-[acyl-carrier protein] -> Phosphatidylethanolamine + ACP | cytosol | 2.3.1.40 | - | -
1-Acyl-sn-glycero-3-phosphocholine acylhydrolase | 2-Lysolecithin + H2O -> H+ + Glycerophosphocholine + Fatty acid | cytosol | - | - | -
S-adenosyl-L-methionine:1,2-diacyl-sn-glycerol 3-amino-3-carboxypropyltransferase | S-Adenosyl-L-methionine + 1,2-Diacyl-sn-glycerol -> DGHS + H+ + 5-Methylthioadenosine | cytosol | - | - | -
S-adenosylmethionine:diacylglycerylhomoserine N-methyltransferase (diacylglyceryl-N,N,N-trimethylhomoserine-forming) | 3 S-Adenosyl-L-methionine + DGHS -> DGTS + 3 S-Adenosyl-homocysteine + 3 H+ | cytosol | - | - | -
Phosphatidylglycerol cholinephosphohydrolase | H2O + Phosphatidylglycerol -> H+ + Glycerol-3-phosphate + 1,2-Diacyl-sn-glycerol | cytosol | 3.1.4.3 | - | -
CTP:phosphatidate cytidyltransferase | CTP + 1,2-diacyl-sn-glycerol 3-phosphate -> PPi + CDP-diacylglycerol | cytosol | 2.7.7.41 | - | -
CDPdiacylglycerol phosphatidylhydrolase | H2O + CDP-diacylglycerol -> CMP + 2 H+ + 1,2-diacyl-sn-glycerol 3-phosphate | cytosol | 3.6.1.26 | - | -
CDP-diacylglycerol:phosphatidylglycerol 3-phosphatidyltransferase | Phosphatidylglycerol + CDP-diacylglycerol -> Cardiolipin + CMP + H+ | cytosol | 2.7.8.- | - | -